Path2Models BMID000000140426: Pyrimidine metabolism
Organism: Bartonella quintana (strain Toulouse)
35 reactions and 33 genes.
The model assigns no subsystems; reactions are grouped by the KEGG pathway of their KEGG reaction, so a group may be only a fragment of its pathway. Arrows are two-way because the pipeline did not curate directions.

- UDP + ADP <=> ATP + UMP(2-) in the intracellular. ATP:UMP phosphotransferase (EC 2.7.4.14, 2.7.4.22, 2.7.4.25, 2.7.4.4), encoded by BQ06990 or BQ00870.
- H(+) + orotidine 5'-phosphate(3-) <=> CO(2) + UMP(2-) in the intracellular. orotidine-5'-phosphate carboxy-lyase (UMP-forming) (EC 4.1.1.23), encoded by BQ10840.
- H(+) + diphosphate(3-) + UMP(2-) <=> UTP (3-) + H2O in the intracellular. Uridine triphosphate pyrophosphohydrolase (EC 3.1.3.31, 3.1.4.1, 3.6.1.19, 3.6.1.23, 3.6.1.8, 3.6.1.9), encoded by BQ00480.
- diphosphate(3-) + A 3'-phosphopolynucleotide <=> UTP (3-) + A 3'-phosphopolynucleotide in the intracellular. UTP:RNA uridylyltransferase (EC 2.7.7.48, 2.7.7.52, 2.7.7.6), encoded by BQ04220 or BQ07120 or BQ07130 or BQ07990.
- UDP + A 3'-phosphopolynucleotide <=> A 3'-phosphopolynucleotide + phosphate in the intracellular. polyribonucleotide:phosphate uridylyltransferase (EC 2.7.7.8), encoded by BQ01980.
- A 3'-phosphopolynucleotide + CTP(3-) <=> diphosphate(3-) + A 3'-phosphopolynucleotide in the intracellular. CTP:RNA cytidylyltransferase (DNA-directed) (EC 2.7.7.48, 2.7.7.6), encoded by BQ04220 or BQ07120 or BQ07130 or BQ07990.
- CDP + A 3'-phosphopolynucleotide <=> A 3'-phosphopolynucleotide + phosphate in the intracellular. polyribonucleotide:phosphate cytidylyltransferase (EC 2.7.7.8), encoded by BQ01980.
- orotate + 5-phosphoribosyl diphosphate <=> diphosphate(3-) + orotidine 5'-phosphate(3-) in the intracellular. Orotidine-5'-phosphate:diphosphate phospho-alpha-D-ribosyl-transferase (EC 2.4.2.10), encoded by BQ04240.
- diphosphate(3-) + DNA <=> dCTP(3-) + DNA in the intracellular. Deoxycytidine triphosphate:DNA deoxynucleotidyltransferase (DNA-directed) (EC 2.7.7.7), encoded by BQ00050 or BQ00060 or BQ01120 or BQ02200 or BQ04640 or BQ06100 or BQ07620 or BQ13150.
- H(+) + ATP + dCDP <=> dCTP(3-) + ADP in the intracellular. ATP:dCDP phosphotransferase (EC 2.7.4.6), encoded by BQ04690.
- H(+) + H2O + dCTP(3-) <=> NH4(+) + dUTP(3-) in the intracellular. dCTP aminohydrolase (EC 3.5.4.13, 3.5.4.14), encoded by BQ02580.
- H2O + dUTP(3-) <=> H(+) + diphosphate(3-) + dUMP in the intracellular. dUTP nucleotidohydrolase (EC 3.6.1.19, 3.6.1.23), encoded by BQ11670 or BQ00480.
- dUDP + ADP <=> dUMP + ATP in the intracellular. ATP:dUMP phosphotransferase (EC 2.7.4.14, 2.7.4.22, 2.7.4.25, 2.7.4.4, 2.7.4.9, 2.7.4.-), encoded by BQ06110.
- (6R)-5,10-methylenetetrahydrofolate + dUMP <=> dTMP + dihydrofolate(2-) in the intracellular. 5,10-Methylenetetrahydrofolate:dUMP C-methyltransferase (EC 2.1.1.45), encoded by BQ08630.
- dTDP + ADP <=> dTMP + ATP in the intracellular. ATP:dTMP phosphotransferase (EC 2.7.4.12, 2.7.4.9), encoded by BQ06110.
- diphosphate(3-) + DNA <=> dTTP(3-) + DNA in the intracellular. deoxythymidine triphosphate:DNA deoxynucleotidyltransferase (DNA-directed) (EC 2.7.7.7), encoded by BQ00050 or BQ00060 or BQ01120 or BQ02200 or BQ04640 or BQ06100 or BQ07620 or BQ13150.
- H(+) + dTDP + ATP <=> dTTP(3-) + ADP in the intracellular. ATP:dTDP phosphotransferase (EC 2.7.4.6), encoded by BQ04690.
- H(+) + ATP + dUDP <=> dUTP(3-) + ADP in the intracellular. ATP:dUDP phosphotransferase (EC 2.7.4.6), encoded by BQ04690.
- H(+) + H2O + CTP(3-) <=> UTP (3-) + NH4(+) in the intracellular. CTP aminohydrolase (EC 3.5.4.13), encoded by BQ02580.
- 2 H(+) + CTP(3-) + ADP + phosphate <=> UTP (3-) + NH4(+) + ATP in the intracellular. UTP:ammonia ligase (ADP-forming) (EC 6.3.4.2), encoded by BQ04860.
- H(+) + UDP + ATP <=> UTP (3-) + ADP in the intracellular. ATP:UDP phosphotransferase (EC 2.7.4.6), encoded by BQ04690.
- 2 H(+) + CTP(3-) + ADP + L-glutamate + phosphate <=> UTP (3-) + H2O + ATP + L-glutamine zwitterion in the intracellular. UTP:L-glutamine amido-ligase (ADP-forming) (EC 6.3.4.2), encoded by BQ04860.
- H2O + 2 ATP + L-glutamine zwitterion + bicarbonate <=> 2 H(+) + carbamoyl phosphate(2-) + 2 ADP + L-glutamate + phosphate in the intracellular. hydrogen-carbonate:L-glutamine amido-ligase (ADP-forming, carbamate-phosphorylating) (EC 6.3.5.5), encoded by BQ09220 or BQ09240.
- H(+) + N-carbamoyl-L-aspartate(2-) + phosphate <=> carbamoyl phosphate(2-) + L-aspartate(1-) in the intracellular. carbamoyl-phosphate:L-aspartate carbamoyltransferase (EC 2.1.3.2), encoded by BQ06380.
- orotate + succinate(2-) <=> (S)-dihydroorotate + fumarate(2-) in the intracellular. (S)-dihydroorotate:fumarate oxidoreductase (EC 1.3.98.1), encoded by BQ02890.
- H2O + (S)-dihydroorotate <=> H(+) + N-carbamoyl-L-aspartate(2-) in the intracellular. (S)-dihydroorotate amidohydrolase (EC 3.5.2.3), encoded by BQ04350 or BQ06390.
- orotate + a quinol <=> a quinone + (S)-dihydroorotate in the intracellular. (S)-dihydroorotate:quinone oxidoreductase (EC 1.3.5.2), encoded by BQ02890.
- H(+) + NADH(2-) + orotate <=> (S)-dihydroorotate + NAD(+) in the intracellular. (S)-dihydroorotate:NAD+ oxidoreductase (EC 1.3.1.14, 1.3.3.2, 1.3.99.11), encoded by BQ02890.
- H(+) + CDP + ATP <=> CTP(3-) + ADP in the intracellular. ATP:CDP phosphotransferase (EC 2.7.4.3, 2.7.4.6), encoded by BQ04690.
- CDP + ADP <=> ATP + CMP in the intracellular. ATP:CMP phosphotransferase (EC 2.7.4.14, 2.7.4.25, 2.7.4.3), encoded by BQ00870.
- thioredoxin + UDP <=> thioredoxin disulfide + H2O + dUDP in the intracellular. 2'-Deoxyuridine 5'-diphosphate:oxidized-thioredoxin 2'-oxidoreductase (EC 1.17.4.1), encoded by BQ01820 or BQ01830.
- H(+) + thioredoxin disulfide + NADPH <=> thioredoxin + NADP(+) in the intracellular. NADPH:oxidized-thioredoxin oxidoreductase (EC 1.6.4.5, 1.8.1.9), encoded by BQ09280.
- thioredoxin + CDP <=> thioredoxin disulfide + H2O + dCDP in the intracellular. 2'-Deoxycytidine diphosphate:oxidized-thioredoxin 2'-oxidoreductase (EC 1.17.4.1), encoded by BQ01820 or BQ01830.
- dCDP + ADP <=> dCMP(2-) + ATP in the intracellular. ATP:dCMP phosphotransferase (EC 2.7.4.14, 2.7.4.25, 2.7.4.-), encoded by BQ00870.
- H2O + dCDP <=> H(+) + dCMP(2-) + phosphate in the intracellular. dCDP nucleotidohydrolase (EC 3.6.1.12, 3.6.1.15, 3.6.1.19, 3.6.1.6, 3.6.1.9), encoded by BQ00870.

Genes: BQ01820, BQ01830, BQ06990, BQ00870, BQ09220, BQ09240, BQ06380, BQ04350, BQ06390, BQ02890, BQ04240, BQ01980, BQ04220, BQ07120, BQ07130, BQ07990, BQ04690, BQ02580, BQ04860, BQ09280, BQ00050, BQ00060, BQ01120, BQ02200, BQ04640, BQ06100, BQ07620, BQ13150, BQ11670, BQ00480, BQ06110, BQ08630, BQ10840